One subsystem of Path2Models BMID000000142352, a genome-scale metabolic model of Pseudomonas sp. UW4: 10 reactions and 9 genes.
The model assigns no subsystems; reactions are grouped by the KEGG pathway of their KEGG reaction, so a group may be only a fragment of its pathway. Arrows are two-way because the pipeline did not curate directions.

1. alpha-D-Glucose 1-phosphate 1,6-phosphomutase, EC 5.4.2.10, 5.4.2.2, 5.4.2.5, 5.4.2.6, 5.4.2.8
   alpha-D-glucose 6-phosphate(2-) <-> alpha-D-glucose 1-phosphate(2-)  (intracellular)
   Genes: PputUW4_02541 or PputUW4_05326

2. UTP:alpha-D-glucose-1-phosphate uridylyltransferase, EC 2.7.7.9
   H(+) + diphosphate(3-) + UDP-D-glucose(2-) <-> H(+) + UTP (3-) + alpha-D-glucose 1-phosphate(2-)  (intracellular)
   Genes: PputUW4_02411

3. ATP:alpha-D-glucose 6-phosphotransferase, EC 2.7.1.1, 2.7.1.2
   H(+) + alpha-D-glucose 6-phosphate(2-) + ADP <-> ATP + alpha-D-glucose  (intracellular)
   Genes: PputUW4_04261

4. alpha-D-Glucose 6-phosphate phosphohydrolase, EC 3.1.3.9
   H2O + alpha-D-glucose 6-phosphate(2-) <-> phosphate + alpha-D-glucose  (intracellular)
   Genes: PputUW4_04261

5. 2-dehydro-3-deoxy-D-galactonate-6-phosphate D-glyceraldehyde-3-phosphate-lyase (pyruvate-forming), EC 4.1.2.21
   pyruvate + D-glyceraldehyde 3-phosphate <-> 6-phosphonato-2-dehydro-3-deoxy-D-galactate(3-)  (intracellular)
   Genes: PputUW4_01315

6. ATP:2-dehydro-3-deoxy-galactonokinase, EC 2.7.1.58
   H(+) + ADP + 6-phosphonato-2-dehydro-3-deoxy-D-galactate(3-) <-> 2-dehydro-3-deoxy-D-galactonate + ATP  (intracellular)
   Genes: PputUW4_01314

7. D-Galactonate hydro-lyase, EC 4.2.1.6
   D-galactonate <-> 2-dehydro-3-deoxy-D-galactonate + H2O  (intracellular)
   Genes: PputUW4_01316

8. Stachyose fructohydrolase, EC 3.2.1.26
   stachyose + H2O <-> beta-D-fructofuranose + manninotriose  (intracellular)
   Genes: PputUW4_03371

9. Raffinose fructohydrolase, EC 3.2.1.26
   H2O + raffinose <-> melibiose + beta-D-fructofuranose  (intracellular)
   Genes: PputUW4_03371

10. UDP-glucose 4-epimerase, EC 5.1.3.2
   UDP-D-glucose(2-) <-> UDP-alpha-D-galactose  (intracellular)
   Genes: PputUW4_04841

Subsystem: Galactose metabolism